Pathway: Metabolic pathways - Yersinia rochesterensis (part 5 of 9)
KEGG pathway ykr01100
Organism: Yersinia rochesterensis (Prokaryotes > Bacteria > Enterobacteria > Yersinia)
Genes are placed on KEGG's reference pathway by orthology. The organism may not use every step.

## Tyrosine biosynthesis, chorismate => HPP => tyrosine (module M00025, complete in this genome)
(1) Chorismate <=> Prephenate. Reaction R01715 (CH54_1605, tyrA), as in step 1 of module M00024.
(2) Prephenate <=> 3-(4-Hydroxyphenyl)pyruvate. Prephenate + NAD+ <=> 3-(4-Hydroxyphenyl)pyruvate + CO2 + NADH + H+ (R01728, EC 1.3.1.12). Catalysed by chorismate mutase / prephenate dehydrogenase: tyrA.
(3) 3-(4-Hydroxyphenyl)pyruvate <=> L-Tyrosine. L-Tyrosine + 2-Oxoglutarate <=> 3-(4-Hydroxyphenyl)pyruvate + L-Glutamate (R00734, EC 2.6.1.1, 2.6.1.57, 2.6.1.9). Catalysed by aspartate aminotransferase: CH54_4115; histidinol-phosphate aminotransferase: hisC; aromatic-amino-acid transaminase: CH54_2937.

## Proline biosynthesis, glutamate => proline (module M00015, complete in this genome)
(1) L-Glutamate <=> L-Glutamyl 5-phosphate. ATP + L-Glutamate <=> ADP + L-Glutamyl 5-phosphate (R00239, EC 2.7.2.11). Catalysed by glutamate 5-kinase: proB (CH54_3616).
(2) L-Glutamyl 5-phosphate <=> L-Glutamate 5-semialdehyde. L-Glutamate 5-semialdehyde + Orthophosphate + NADP+ <=> L-Glutamyl 5-phosphate + NADPH + H+ (R03313, EC 1.2.1.41). Catalysed by glutamate-5-semialdehyde dehydrogenase: proA (CH54_3618).
(3) L-Glutamate 5-semialdehyde <=> (S)-1-Pyrroline-5-carboxylate. L-Glutamate 5-semialdehyde <=> (S)-1-Pyrroline-5-carboxylate + H2O (R03314). Non-enzymatic.
(4) (S)-1-Pyrroline-5-carboxylate <=> L-Proline. L-Proline + NADP+ <=> (S)-1-Pyrroline-5-carboxylate + NADPH + H+ (R01251, EC 1.5.1.2). Catalysed by pyrroline-5-carboxylate reductase: proC (CH54_3370).

## Phosphatidylethanolamine (PE) biosynthesis, PA => PS => PE (module M00093, complete in this genome)
(1) Phosphatidate <=> CDP-diacylglycerol. CTP + Phosphatidate <=> Diphosphate + CDP-diacylglycerol (R01799, EC 2.7.7.41). Catalysed by phosphatidate cytidylyltransferase: CH54_3526, CH54_838.
(2) CDP-diacylglycerol <=> Phosphatidylserine. CDP-diacylglycerol + L-Serine <=> CMP + Phosphatidylserine (R01800, EC 2.7.8.8). Catalysed by CDP-diacylglycerol---serine O-phosphatidyltransferase: CH54_3561.
(3) Phosphatidylserine <=> Phosphatidylethanolamine. Phosphatidylserine <=> Phosphatidylethanolamine + CO2 (R02055, EC 4.1.1.65). Catalysed by phosphatidylserine decarboxylase: psd (CH54_2050).

## Arginine biosynthesis, ornithine => arginine (module M00844, complete in this genome)
(1) Carbamoyl phosphate + L-Ornithine <=> L-Citrulline. Carbamoyl phosphate + L-Ornithine <=> Orthophosphate + L-Citrulline (R01398, EC 2.1.3.3). Catalysed by ornithine carbamoyltransferase: argF (CH54_1936).
(2) L-Citrulline + L-Aspartate <=> N-(L-Arginino)succinate. ATP + L-Citrulline + L-Aspartate <=> AMP + Diphosphate + N-(L-Arginino)succinate (R01954, EC 6.3.4.5). Catalysed by argininosuccinate synthase: argG (CH54_912).
(3) N-(L-Arginino)succinate <=> L-Arginine + Fumarate. N-(L-Arginino)succinate <=> Fumarate + L-Arginine (R01086, EC 4.3.2.1). Catalysed by argininosuccinate lyase: argH (CH54_2699).

## Cysteine biosynthesis, serine => cysteine (module M00021, complete in this genome)
(1) L-Serine <=> O-Acetyl-L-serine. L-Serine + Acetyl-CoA <=> O-Acetyl-L-serine + CoA (R00586, EC 2.3.1.30). Catalysed by serine O-acetyltransferase: cysE (CH54_2664).
(2) O-Acetyl-L-serine + Hydrogen sulfide <=> L-Cysteine. O-Acetyl-L-serine + Hydrogen sulfide <=> L-Cysteine + Acetate (R00897, EC 2.5.1.47). Catalysed by cysteine synthase: cysK (CH54_1294), CH54_3697.

## Cysteine biosynthesis, homocysteine + serine => cysteine (module M00338, complete in this genome)
(1) L-Serine + L-Homocysteine <=> L-Cystathionine. L-Serine + L-Homocysteine <=> L-Cystathionine + H2O (R01290, EC 4.2.1.22). Catalysed by cystathionine beta-synthase: CH54_4034.
(2) L-Cystathionine <=> L-Cysteine. L-Cystathionine + H2O <=> L-Cysteine + Ammonia + 2-Oxobutanoate (R01001, EC 4.4.1.1). Catalysed by cystathionine gamma-lyase: CH54_4033.

## Glutathione biosynthesis, glutamate => glutathione (module M00118, complete in this genome)
(1) L-Glutamate <=> gamma-L-Glutamyl-L-cysteine. ATP + L-Glutamate + L-Cysteine <=> ADP + Orthophosphate + gamma-L-Glutamyl-L-cysteine (R00894, EC 6.3.2.2). Catalysed by glutamate---cysteine ligase: gshA (CH54_1619).
(2) gamma-L-Glutamyl-L-cysteine <=> Glutathione. ATP + gamma-L-Glutamyl-L-cysteine + Glycine <=> ADP + Orthophosphate + Glutathione (R00497, EC 6.3.2.3). Catalysed by glutathione synthase: gshB (CH54_3377).

## Phosphate acetyltransferase-acetate kinase pathway, acetyl-CoA => acetate (module M00579, complete in this genome)
(1) Acetyl-CoA <=> Acetyl phosphate. Acetyl-CoA + Orthophosphate <=> CoA + Acetyl phosphate (R00230, EC 2.3.1.8). Catalysed by phosphate acetyltransferase: pta (CH54_3913).
(2) Acetyl phosphate <=> Acetate. ATP + Acetate <=> ADP + Acetyl phosphate (R00315, EC 2.7.2.1). Catalysed by acetate kinase: ackA (CH54_3914).

## Glycogen degradation, glycogen => glucose-6P (module M00855, complete in this genome)
(1) Starch <=> D-Glucose 1-phosphate. Starch + Orthophosphate <=> Amylose + D-Glucose 1-phosphate (R02111, EC 2.4.1.1). Catalysed by glycogen phosphorylase: glgP (CH54_2335), glgP (CH54_2343); 4-alpha-glucanotransferase: malQ (CH54_2334); glycogen debranching enzyme: glgX (CH54_2346).
(2) D-Glucose 1-phosphate <=> D-Glucose 6-phosphate (R08639, EC 5.4.2.2). Catalysed by phosphoglucomutase: pgm (CH54_1171).

## Proline degradation, proline => glutamate (module M00970, complete in this genome)
(1) L-Proline <=> (S)-1-Pyrroline-5-carboxylate. L-Proline + Quinone <=> (S)-1-Pyrroline-5-carboxylate + Hydroquinone (R01253, EC 1.5.5.2). Catalysed by RHH-type transcriptional regulator, proline utilization regulon repressor / proline dehydrogenase / delta 1-pyrroline-5-carboxylate dehydrogenase: CH54_754.
(2) (S)-1-Pyrroline-5-carboxylate <=> L-Glutamate 5-semialdehyde. L-Glutamate 5-semialdehyde <=> (S)-1-Pyrroline-5-carboxylate + H2O (R03314). Non-enzymatic.
(3) L-Glutamate 5-semialdehyde <=> L-Glutamate. L-Glutamate 5-semialdehyde + NADP+ + H2O <=> L-Glutamate + NADPH + H+ (R13148, EC 1.2.1.88). Catalysed by RHH-type transcriptional regulator, proline utilization regulon repressor / proline dehydrogenase / delta 1-pyrroline-5-carboxylate dehydrogenase: CH54_754.

## UDP-ManNAcA biosynthesis, UDP-GlcNAc => UDP-ManNAcA (module M01014, complete in this genome)
(1) UDP-N-acetyl-alpha-D-glucosamine <=> UDP-N-acetyl-D-mannosamine (R00420, EC 5.1.3.14). Catalysed by UDP-N-acetylglucosamine 2-epimerase (non-hydrolysing): CH54_2752.
(2) UDP-N-acetyl-D-mannosamine <=> UDP-N-acetyl-D-mannosaminouronate. UDP-N-acetyl-D-mannosamine + 2 NAD+ + H2O <=> UDP-N-acetyl-D-mannosaminouronate + 2 NADH + 2 H+ (R03317, EC 1.1.1.336). Catalysed by UDP-N-acetyl-D-mannosaminuronic acid dehydrogenase: CH54_2753.

## Cobalamin biosynthesis, anaerobic, uroporphyrinogen III => sirohydrochlorin => cobyrinate a,c-diamide (module M00924, partly present)
(1) Uroporphyrinogen III <=> Precorrin 2. Reaction R03194 (cobA, CH54_2770), as in step 6 of module M00846.
(2) Precorrin 2 <=> Sirohydrochlorin. Reaction R03947 (cobA), as in step 7 of module M00846.
(3) Sirohydrochlorin <=> Cobalt-sirohydrochlorin. Sirohydrochlorin + Cobalt ion <=> Cobalt-sirohydrochlorin + 2 H+ (R05807, EC 4.99.1.3). Catalysed by sirohydrochlorin cobaltochelatase: CH54_927.
(4) Cobalt-sirohydrochlorin <=> Cobalt-factor III. Cobalt-sirohydrochlorin + S-Adenosyl-L-methionine <=> Cobalt-factor III + S-Adenosyl-L-homocysteine (R05808, EC 2.1.1.151). Catalysed by precorrin-2/cobalt-factor-2 C20-methyltransferase: cobI (CH54_926).
(5) Cobalt-factor III <=> Cobalt-precorrin 4. S-Adenosyl-L-methionine + Cobalt-factor III + Reduced acceptor <=> S-Adenosyl-L-homocysteine + Cobalt-precorrin 4 + Acceptor (R11580, EC 2.1.1.272). Catalysed by precorrin-3B C17-methyltransferase / cobalt-factor III methyltransferase: cobJ (CH54_929).
(6) Cobalt-precorrin 4 <=> Cobalt-precorrin 5A. Cobalt-precorrin 4 + S-Adenosyl-L-methionine <=> Cobalt-precorrin 5A + S-Adenosyl-L-homocysteine (R05810, EC 2.1.1.271). Catalysed by precorrin-4/cobalt-precorrin-4 C11-methyltransferase: cobM (CH54_931).
(7) Cobalt-precorrin 5A <=> Cobalt-precorrin 5B. Cobalt-precorrin 5A + H2O <=> Cobalt-precorrin 5B + Acetaldehyde (R07772, EC 3.7.1.12). Catalysed by cobalt-precorrin 5A hydrolase: CH54_930.
(8) Cobalt-precorrin 5B <=> Cobalt-precorrin 6. Cobalt-precorrin 5B + S-Adenosyl-L-methionine <=> Cobalt-precorrin 6 + S-Adenosyl-L-homocysteine (R07773, EC 2.1.1.195). Catalysed by cobalt-precorrin-5B (C1)-methyltransferase: cbiD (CH54_934).
(9) Cobalt-precorrin 6 <=> Cobalt-dihydro-precorrin 6. Cobalt-precorrin 6 + NADH + H+ <=> Cobalt-dihydro-precorrin 6 + NAD+ (R05812, EC 1.3.1.106). Catalysed by precorrin-6A/cobalt-precorrin-6A reductase: cobK (CH54_928).
(10) Cobalt-dihydro-precorrin 6 <=> Cobalt-precorrin 7. Cobalt-dihydro-precorrin 6 + S-Adenosyl-L-methionine <=> Cobalt-precorrin 7 + S-Adenosyl-L-homocysteine + CO2 (R07774, EC 2.1.1.196). Catalysed by cobalt-precorrin-6B (C15)-methyltransferase: cbiT (CH54_932).
(11) Cobalt-precorrin 7 <=> Cobalt-precorrin 8. Cobalt-precorrin 7 + S-Adenosyl-L-methionine <=> Cobalt-precorrin 8 + S-Adenosyl-L-homocysteine (R07775, EC 2.1.1.289). Catalysed by cobalt-precorrin-7 (C5)-methyltransferase: cbiE (CH54_933).
(12) Cobalt-precorrin 8 <=> Cobyrinate (R05814, EC 5.4.99.60). Catalysed by precorrin-8X/cobalt-precorrin-8 methylmutase: CH54_935.
(13) Cobyrinate <=> Cob(II)yrinate a,c diamide. Cobyrinate + 2 L-Glutamine + 2 ATP + 2 H2O <=> Cob(II)yrinate a,c diamide + 2 L-Glutamate + 2 ADP + 2 Orthophosphate (R05815, EC 6.3.5.11). Catalysed by cobyrinic acid a,c-diamide synthase: cobB (CH54_937).

## Reductive pentose phosphate cycle (Calvin cycle) (module M00165, partly present)
(1) CO2 + D-Ribulose 1,5-bisphosphate <=> 3-Phospho-D-glycerate. Reaction R00024. No gene is listed for this step.
(2) 3-Phospho-D-glycerate <=> 3-Phospho-D-glyceroyl phosphate. Reaction R01512 (CH54_3391), as in step 7 of module M00001.
(3) 3-Phospho-D-glyceroyl phosphate <=> D-Glyceraldehyde 3-phosphate. Reaction R01061 (gap), as in step 6 of module M00001.
(4) D-Glyceraldehyde 3-phosphate <=> Glycerone phosphate. Reaction R01015 (tpiA), as in step 5 of module M00001.
(5) D-Glyceraldehyde 3-phosphate + Glycerone phosphate <=> D-Fructose 1,6-bisphosphate. Reaction R01068 (fbaA), as in step 4 of module M00001.
(6) D-Fructose 1,6-bisphosphate <=> D-Fructose 6-phosphate. Reaction R00762 (glpX, CH54_2005), as in step 8 of module M00003.
(7) D-Fructose 6-phosphate + D-Glyceraldehyde 3-phosphate <=> D-Erythrose 4-phosphate + D-Xylulose 5-phosphate. Reaction R01067 (tkt), as in step 8 of module M00004.
(8) D-Erythrose 4-phosphate + Glycerone phosphate <=> Sedoheptulose 1,7-bisphosphate. Sedoheptulose 1,7-bisphosphate <=> Glycerone phosphate + D-Erythrose 4-phosphate (R01829, EC 4.1.2.13). Catalysed by fructose-bisphosphate aldolase, class II: fbaA.
(9) From the product of step 7: D-Erythrose 4-phosphate + D-Fructose 6-phosphate <=> Sedoheptulose 7-phosphate + D-Glyceraldehyde 3-phosphate. Reaction R08575 (tal), as in step 7 of module M00004.
(10) From the product of step 8: Sedoheptulose 1,7-bisphosphate <=> Sedoheptulose 7-phosphate. Reaction R01845. No gene is listed for this step.
(11) Sedoheptulose 7-phosphate + D-Glyceraldehyde 3-phosphate <=> D-Ribose 5-phosphate + D-Xylulose 5-phosphate. Reaction R01641 (tkt), as in step 6 of module M00004.
(12) D-Ribose 5-phosphate <=> D-Ribulose 5-phosphate. Reaction R01056 (rpiA), as in step 5 of module M00004.
(13) From the product of step 11: D-Xylulose 5-phosphate <=> D-Ribulose 5-phosphate. Reaction R01529 (rpe), as in step 4 of module M00004.
(14) D-Ribulose 5-phosphate <=> D-Ribulose 1,5-bisphosphate. ATP + D-Ribulose 5-phosphate <=> ADP + D-Ribulose 1,5-bisphosphate (R01523, EC 2.7.1.19). Catalysed by phosphoribulokinase: CH54_2282.

## Reductive citrate cycle (Arnon-Buchanan cycle) (module M00173, partly present)
(1) Acetyl-CoA <=> Pyruvate. Reaction R01196 (nifJ), as in the alternative to steps 1-3 of module M00307. Alternatively: Reaction R10866 (nifJ), as in the alternative to steps 1-3 of module M00307.
(2) Pyruvate <=> Phosphoenolpyruvate. ATP + Pyruvate + H2O <=> AMP + Phosphoenolpyruvate + Orthophosphate (R00199, EC 2.7.9.2). Catalysed by pyruvate, water dikinase: ppsA (CH54_279).
(3) Phosphoenolpyruvate <=> Oxaloacetate. Orthophosphate + Oxaloacetate <=> H2O + Phosphoenolpyruvate + CO2 (R00345, EC 4.1.1.31). Catalysed by phosphoenolpyruvate carboxylase: CH54_2695.
(4) Oxaloacetate <=> (S)-Malate. Reaction R00342 (mdh), as in step 10 of module M00009.
(5) (S)-Malate <=> Fumarate. Reaction R01082 (CH54_1636, fumC), as in step 9 of module M00009.
(6) Fumarate <=> Succinate. Reaction R02164 (sdhA, CH54_1148, sdhC, sdhD, frdA, CH54_2054, CH54_2055, CH54_2056), as in step 8 of module M00009.
(7) Succinate <=> Succinyl-CoA. Reaction R00405 (sucD, sucC), as in step 7 of module M00009.
(8) Succinyl-CoA <=> 2-Oxoglutarate. Reaction R01197. No gene is listed for this step.
(9) 2-Oxoglutarate <=> Isocitrate. Reaction R00267 (icd), as in step 3 of module M00009.
(10) Isocitrate <=> cis-Aconitate. Reaction R01900 (acnA, acnB), as in step 2 of module M00009.
(11) cis-Aconitate <=> Citrate. Reaction R01325 (acnA, acnB), as in step 2 of module M00009.
(12) Citrate <=> (3S)-Citryl-CoA. Reaction R01322. No gene is listed for this step.
(13) (3S)-Citryl-CoA <=> Oxaloacetate + Acetyl-CoA. Reaction R00354. No gene is listed for this step.

## C5 isoprenoid biosynthesis, non-mevalonate pathway (module M00096, partly present)
(1) D-Glyceraldehyde 3-phosphate + Pyruvate <=> 1-Deoxy-D-xylulose 5-phosphate. Pyruvate + D-Glyceraldehyde 3-phosphate <=> 1-Deoxy-D-xylulose 5-phosphate + CO2 (R05636, EC 2.2.1.7). Catalysed by 1-deoxy-D-xylulose-5-phosphate synthase: dxs (CH54_3668).
(2) 1-Deoxy-D-xylulose 5-phosphate <=> 2-C-Methyl-D-erythritol 4-phosphate. 2-C-Methyl-D-erythritol 4-phosphate + NADP+ <=> 1-Deoxy-D-xylulose 5-phosphate + NADPH + H+ (R05688, EC 1.1.1.267). Catalysed by 1-deoxy-D-xylulose-5-phosphate reductoisomerase: dxr (CH54_3524).
(3) 2-C-Methyl-D-erythritol 4-phosphate <=> 4-(Cytidine 5'-diphospho)-2-C-methyl-D-erythritol. 2-C-Methyl-D-erythritol 4-phosphate + CTP <=> 4-(Cytidine 5'-diphospho)-2-C-methyl-D-erythritol + Diphosphate (R05633, EC 2.7.7.60). Catalysed by 2-C-methyl-D-erythritol 4-phosphate cytidylyltransferase: ispD (CH54_1686).
(4) 4-(Cytidine 5'-diphospho)-2-C-methyl-D-erythritol <=> 2-Phospho-4-(cytidine 5'-diphospho)-2-C-methyl-D-erythritol. 4-(Cytidine 5'-diphospho)-2-C-methyl-D-erythritol + ATP <=> 2-Phospho-4-(cytidine 5'-diphospho)-2-C-methyl-D-erythritol + ADP (R05634, EC 2.7.1.148). Catalysed by 4-diphosphocytidyl-2-C-methyl-D-erythritol kinase: ispE (CH54_658).
(5) 2-Phospho-4-(cytidine 5'-diphospho)-2-C-methyl-D-erythritol <=> 2-C-Methyl-D-erythritol 2,4-cyclodiphosphate. 2-Phospho-4-(cytidine 5'-diphospho)-2-C-methyl-D-erythritol <=> 2-C-Methyl-D-erythritol 2,4-cyclodiphosphate + CMP (R05637, EC 4.6.1.12). Catalysed by 2-C-methyl-D-erythritol 2,4-cyclodiphosphate synthase: ispF (CH54_1685).
(6) 2-C-Methyl-D-erythritol 2,4-cyclodiphosphate <=> 1-Hydroxy-2-methyl-2-butenyl 4-diphosphate. 2-C-Methyl-D-erythritol 2,4-cyclodiphosphate + 2 Reduced ferredoxin <=> 1-Hydroxy-2-methyl-2-butenyl 4-diphosphate + H2O + 2 Oxidized ferredoxin (R08689, EC 1.17.7.1). Catalysed by (E)-4-hydroxy-3-methylbut-2-enyl-diphosphate synthase: ispG (CH54_1449). Alternatively: 1-Hydroxy-2-methyl-2-butenyl 4-diphosphate + H2O + Oxidized flavodoxin <=> 2-C-Methyl-D-erythritol 2,4-cyclodiphosphate + Reduced flavodoxin (R10859, EC 1.17.7.3). Catalysed by (E)-4-hydroxy-3-methylbut-2-enyl-diphosphate synthase: ispG.
(7) 1-Hydroxy-2-methyl-2-butenyl 4-diphosphate <=> Isopentenyl diphosphate. 1-Hydroxy-2-methyl-2-butenyl 4-diphosphate + 2 Reduced ferredoxin + 2 H+ <=> Isopentenyl diphosphate + 2 Oxidized ferredoxin + H2O (R05884, EC 1.17.7.4). Catalysed by 4-hydroxy-3-methylbut-2-en-1-yl diphosphate reductase: ispH (CH54_1829).
(8) Isopentenyl diphosphate <=> Dimethylallyl diphosphate. Reaction R01123. No gene is listed for this step.

## Pimeloyl-ACP biosynthesis, BioC-BioH pathway, malonyl-ACP => pimeloyl-ACP (module M00572, partly present)
(1) Malonyl-[acyl-carrier protein] <=> Malonyl-[acp] methyl ester. S-Adenosyl-L-methionine + Malonyl-[acyl-carrier protein] <=> S-Adenosyl-L-homocysteine + Malonyl-[acp] methyl ester (R09543, EC 2.1.1.197). Catalysed by malonyl-CoA O-methyltransferase: bioC (CH54_1105).
(2) Malonyl-[acp] methyl ester <=> 3-Ketoglutaryl-[acp] methyl ester. Malonyl-[acp] methyl ester + Malonyl-[acyl-carrier protein] <=> 3-Ketoglutaryl-[acp] methyl ester + CO2 + Acyl-carrier protein (R10115, EC 2.3.1.179, 2.3.1.41). Catalysed by 3-oxoacyl-[acyl-carrier-protein] synthase I: CH54_3869; 3-oxoacyl-[acyl-carrier-protein] synthase II: CH54_1661, fabF.
(3) 3-Ketoglutaryl-[acp] methyl ester <=> 3-Hydroxyglutaryl-[acp] methyl ester. 3-Ketoglutaryl-[acp] methyl ester + NADPH + H+ <=> 3-Hydroxyglutaryl-[acp] methyl ester + NADP+ (R10116, EC 1.1.1.100). Catalysed by 3-oxoacyl-[acyl-carrier protein] reductase: CH54_1658, CH54_387, fabG.
(4) 3-Hydroxyglutaryl-[acp] methyl ester <=> Enoylglutaryl-[acp] methyl ester. 3-Hydroxyglutaryl-[acp] methyl ester <=> Enoylglutaryl-[acp] methyl ester + H2O (R10117, EC 4.2.1.59). Catalysed by 3-hydroxyacyl-[acyl-carrier-protein] dehydratase: fabZ.
(5) Enoylglutaryl-[acp] methyl ester <=> Glutaryl-[acp] methyl ester. Reaction R10118. No gene is listed for this step.
(6) Glutaryl-[acp] methyl ester <=> 3-Ketopimeloyl-[acp] methyl ester. Glutaryl-[acp] methyl ester + Malonyl-[acyl-carrier protein] <=> 3-Ketopimeloyl-[acp] methyl ester + CO2 + Acyl-carrier protein (R10119, EC 2.3.1.179, 2.3.1.41). Catalysed by 3-oxoacyl-[acyl-carrier-protein] synthase I: CH54_3869; 3-oxoacyl-[acyl-carrier-protein] synthase II: CH54_1661, fabF.
(7) 3-Ketopimeloyl-[acp] methyl ester <=> 3-Hydroxypimeloyl-[acp] methyl ester. 3-Ketopimeloyl-[acp] methyl ester + NADPH + H+ <=> 3-Hydroxypimeloyl-[acp] methyl ester + NADP+ (R10120, EC 1.1.1.100). Catalysed by 3-oxoacyl-[acyl-carrier protein] reductase: CH54_1658, CH54_387, fabG.
(8) 3-Hydroxypimeloyl-[acp] methyl ester <=> Enoylpimeloyl-[acp] methyl ester. 3-Hydroxypimeloyl-[acp] methyl ester <=> Enoylpimeloyl-[acp] methyl ester + H2O (R10121, EC 4.2.1.59). Catalysed by 3-hydroxyacyl-[acyl-carrier-protein] dehydratase: fabZ.
(9) Enoylpimeloyl-[acp] methyl ester <=> Pimeloyl-[acyl-carrier protein] methyl ester. Reaction R10122. No gene is listed for this step.
(10) Pimeloyl-[acyl-carrier protein] methyl ester <=> Pimeloyl-[acyl-carrier protein]. Pimeloyl-[acyl-carrier protein] methyl ester + H2O <=> Pimeloyl-[acyl-carrier protein] + Methanol (R09725, EC 3.1.1.85). Catalysed by pimeloyl-[acyl-carrier protein] methyl ester esterase: bioH (CH54_2331).

## Cobalamin biosynthesis, aerobic, uroporphyrinogen III => precorrin 2 => cobyrinate a,c-diamide (module M00925, partly present)
(1) Uroporphyrinogen III <=> Precorrin 2. Reaction R03194 (cobA, CH54_2770), as in step 6 of module M00846.
(2) Precorrin 2 <=> Precorrin 3A. S-Adenosyl-L-methionine + Precorrin 2 <=> S-Adenosyl-L-homocysteine + Precorrin 3A + H+ (R03948, EC 2.1.1.130). Catalysed by precorrin-2/cobalt-factor-2 C20-methyltransferase: cobI.
(3) Precorrin 3A <=> Precorrin 3B. Reaction R05217. No gene is listed for this step.
(4) Precorrin 3B <=> Precorrin 4. S-Adenosyl-L-methionine + Precorrin 3B <=> S-Adenosyl-L-homocysteine + Precorrin 4 (R05180, EC 2.1.1.131). Catalysed by precorrin-3B C17-methyltransferase / cobalt-factor III methyltransferase: cobJ.
(5) Precorrin 4 <=> Precorrin 5. S-Adenosyl-L-methionine + Precorrin 4 <=> S-Adenosyl-L-homocysteine + Precorrin 5 (R05181, EC 2.1.1.133). Catalysed by precorrin-4/cobalt-precorrin-4 C11-methyltransferase: cobM.
(6) Precorrin 5 <=> Precorrin 6X. Reaction R05219. No gene is listed for this step.
(7) Precorrin 6X <=> Precorrin 6Y. Precorrin 6Y + NADP+ <=> Precorrin 6X + NADPH + H+ (R05150, EC 1.3.1.54). Catalysed by precorrin-6A/cobalt-precorrin-6A reductase: cobK.
(8) Precorrin 6Y <=> Precorrin 8X. Reaction R05149. No gene is listed for this step.
(9) Precorrin 8X <=> Hydrogenobyrinate (R05177, EC 5.4.99.61). Catalysed by precorrin-8X/cobalt-precorrin-8 methylmutase: CH54_935.
(10) Hydrogenobyrinate <=> Hydrogenobyrinate a,c diamide. Hydrogenobyrinate + 2 L-Glutamine + 2 ATP + 2 H2O <=> Hydrogenobyrinate a,c diamide + 2 Orthophosphate + 2 L-Glutamate + 2 ADP (R05224, EC 6.3.5.9). Catalysed by cobyrinic acid a,c-diamide synthase: cobB.
(11) Hydrogenobyrinate a,c diamide <=> Cob(II)yrinate a,c diamide. Reaction R05227. No gene is listed for this step.

## Methylcitrate cycle (module M00982, partly present)
(1) Oxaloacetate + Propanoyl-CoA <=> 2-Methylcitrate. Reaction R00931. No gene is listed for this step.
(2) 2-Methylcitrate <=> 2-Methyl-trans-aconitate. Reaction R11263. No gene is listed for this step.
(3) 2-Methyl-trans-aconitate <=> (Z)-But-2-ene-1,2,3-tricarboxylate. Reaction R11264. No gene is listed for this step.
(4) (Z)-But-2-ene-1,2,3-tricarboxylate <=> (2S,3R)-3-Hydroxybutane-1,2,3-tricarboxylate. (2S,3R)-3-Hydroxybutane-1,2,3-tricarboxylate <=> (Z)-But-2-ene-1,2,3-tricarboxylate + H2O (R04425, EC 4.2.1.99). Catalysed by aconitate hydratase 2 / 2-methylisocitrate dehydratase: acnB; aconitate hydratase A / 2-methylisocitrate dehydratase: acnA.
(5) (2S,3R)-3-Hydroxybutane-1,2,3-tricarboxylate <=> Succinate. (2S,3R)-3-Hydroxybutane-1,2,3-tricarboxylate <=> Pyruvate + Succinate (R00409, EC 4.1.3.30). Catalysed by isocitrate/methylisocitrate lyase: aceA.
(6) Succinate <=> Fumarate. Reaction R02164 (sdhA, CH54_1148, sdhC, sdhD, frdA, CH54_2054, CH54_2055, CH54_2056), as in step 8 of module M00009.
(7) Fumarate <=> (S)-Malate. Reaction R01082 (CH54_1636, fumC), as in step 9 of module M00009.
(8) (S)-Malate <=> Oxaloacetate. Reaction R00342 (mdh), as in step 10 of module M00009.

## Cysteine biosynthesis, methionine => cysteine (module M00609, partly present)
(1) L-Methionine <=> S-Adenosyl-L-methionine. Reaction R00177 (metK), as in step 1 of module M00034.
(2) S-Adenosyl-L-methionine <=> S-Adenosyl-L-homocysteine. Reaction R10404. No gene is listed for this step.
(3) S-Adenosyl-L-homocysteine <=> S-Ribosyl-L-homocysteine. S-Adenosyl-L-homocysteine + H2O <=> S-Ribosyl-L-homocysteine + Adenine (R00194, EC 3.2.2.9). Catalysed by adenosylhomocysteine nucleosidase: mtnN.
(4) S-Ribosyl-L-homocysteine <=> L-Homocysteine. S-Ribosyl-L-homocysteine <=> (S)-4,5-Dihydroxypentane-2,3-dione + L-Homocysteine (R01291, EC 4.4.1.21). Catalysed by S-ribosylhomocysteine lyase: CH54_1618.
(5) L-Homocysteine <=> L-Cystathionine. Reaction R10305. No gene is listed for this step.
(6) L-Cystathionine <=> L-Cysteine. Reaction R01001 (CH54_4033), as in step 2 of module M00338.

## Adenine ribonucleotide degradation, AMP => Urate (module M00958, partly present)
(1) AMP <=> IMP. Reaction R00181. No gene is listed for this step.
(2) IMP <=> Inosine. IMP + H2O <=> Inosine + Orthophosphate (R01126, EC 3.1.3.5, 3.1.3.-). Catalysed by 5'-nucleotidase: CH54_1187; 5'/3'-nucleotidase: surE (CH54_1683); 5'-nucleotidase / UDP-sugar diphosphatase: CH54_3745; GMP/IMP 5'-nucleotidase: CH54_2315.
(3) From the substrate of step 1: AMP <=> Adenosine. AMP + H2O <=> Adenosine + Orthophosphate (R00183, EC 3.1.3.5). Catalysed by 5'-nucleotidase: CH54_1187; 5'/3'-nucleotidase: surE; 5'-nucleotidase / UDP-sugar diphosphatase: CH54_3745.
(4) Adenosine <=> Inosine. Adenosine + H2O <=> Inosine + Ammonia (R01560, EC 3.5.4.4). Catalysed by adenosine deaminase: add (CH54_449); purine-nucleoside/S-methyl-5'-thioadenosine phosphorylase / adenosine deaminase: CH54_1601.
(5) Inosine <=> Hypoxanthine. Inosine + Orthophosphate <=> Hypoxanthine + alpha-D-Ribose 1-phosphate (R01863, EC 2.4.2.1). Catalysed by purine-nucleoside phosphorylase: xapA (CH54_914); purine-nucleoside phosphorylase: deoD (CH54_1865); purine-nucleoside/S-methyl-5'-thioadenosine phosphorylase / adenosine deaminase: CH54_1601; purine/pyrimidine-nucleoside phosphorylase: CH54_3637.
(6) Hypoxanthine <=> Xanthine. Reaction R01768 or R01769. No gene is listed for this step.
(7) Xanthine <=> Urate. Reaction R02103 or R02107. No gene is listed for this step.

## GABA (gamma-Aminobutyrate) shunt (module M00027, partly present)
(1) L-Glutamate <=> 4-Aminobutanoate. L-Glutamate <=> 4-Aminobutanoate + CO2 (R00261, EC 4.1.1.15). Catalysed by glutamate decarboxylase: CH54_3092.
(2) 4-Aminobutanoate <=> Succinate semialdehyde. Reaction R01648 or R10178. No gene is listed for this step.
(3) Succinate semialdehyde <=> Succinate. Succinate semialdehyde + NAD+ + H2O <=> Succinate + NADH + H+ (R00713, EC 1.2.1.16). Catalysed by succinate-semialdehyde dehydrogenase / glutarate-semialdehyde dehydrogenase: CH54_2982. Alternatively: Succinate semialdehyde + NADP+ + H2O <=> Succinate + NADPH + H+ (R00714, EC 1.2.1.16, 1.2.1.79). Catalysed by succinate-semialdehyde dehydrogenase / glutarate-semialdehyde dehydrogenase: CH54_2982.

## Isoleucine biosynthesis, pyruvate => 2-oxobutanoate (module M00535, partly present)
(1) Pyruvate <=> (R)-2-Methylmalate. Reaction R07399. No gene is listed for this step.
(2) (R)-2-Methylmalate <=> 2-Methylmaleate. (R)-2-Methylmalate <=> 2-Methylmaleate + H2O (R03896, EC 4.2.1.35). Catalysed by 3-isopropylmalate/(R)-2-methylmalate dehydratase large subunit: leuC; 3-isopropylmalate/(R)-2-methylmalate dehydratase small subunit: leuD.
(3) 2-Methylmaleate <=> D-erythro-3-Methylmalate. 2-Methylmaleate + H2O <=> D-erythro-3-Methylmalate (R03898, EC 4.2.1.35). Catalysed by 3-isopropylmalate/(R)-2-methylmalate dehydratase large subunit: leuC; 3-isopropylmalate/(R)-2-methylmalate dehydratase small subunit: leuD.
(4) D-erythro-3-Methylmalate <=> 2-Oxobutanoate. 2-Oxobutanoate + CO2 + NADH + H+ <=> D-erythro-3-Methylmalate + NAD+ (R00994, EC 1.1.1.85). Catalysed by 3-isopropylmalate dehydrogenase: leuB.

## Thiamine salvage pathway, HMP/HET => TMP (module M00899, partly present)
(1) 5-(2-Hydroxyethyl)-4-methylthiazole <=> 4-Methyl-5-(2-phosphooxyethyl)thiazole. Reaction R04448. No gene is listed for this step.
(2) New starting compound: 4-Amino-5-hydroxymethyl-2-methylpyrimidine <=> 4-Amino-2-methyl-5-(phosphooxymethyl)pyrimidine. ATP + 4-Amino-5-hydroxymethyl-2-methylpyrimidine <=> ADP + 4-Amino-2-methyl-5-(phosphooxymethyl)pyrimidine (R03471, EC 2.7.1.49). Catalysed by hydroxymethylpyrimidine/phosphomethylpyrimidine kinase: thiD.
(3) 4-Amino-2-methyl-5-(phosphooxymethyl)pyrimidine <=> 4-Amino-5-hydroxymethyl-2-methylpyrimidine diphosphate. Reaction R04509 (thiD), as in step 7 of module M00127.
(4) 4-Amino-5-hydroxymethyl-2-methylpyrimidine diphosphate + 4-Methyl-5-(2-phosphooxyethyl)thiazole <=> Thiamin monophosphate. 4-Amino-5-hydroxymethyl-2-methylpyrimidine diphosphate + 4-Methyl-5-(2-phosphooxyethyl)thiazole <=> Diphosphate + Thiamin monophosphate (R03223, EC 2.5.1.3). Catalysed by thiamine-phosphate pyrophosphorylase: thiE.

## C10-C20 isoprenoid biosynthesis, bacteria (module M00364, partly present)
(1) Dimethylallyl diphosphate + Isopentenyl diphosphate <=> Geranyl diphosphate. Dimethylallyl diphosphate + Isopentenyl diphosphate <=> Diphosphate + Geranyl diphosphate (R01658, EC 2.5.1.1). Catalysed by farnesyl diphosphate synthase: CH54_3669.
(2) Geranyl diphosphate + Isopentenyl diphosphate <=> trans,trans-Farnesyl diphosphate. Geranyl diphosphate + Isopentenyl diphosphate <=> Diphosphate + trans,trans-Farnesyl diphosphate (R02003, EC 2.5.1.10). Catalysed by farnesyl diphosphate synthase: CH54_3669.
(3) trans,trans-Farnesyl diphosphate + Isopentenyl diphosphate <=> Geranylgeranyl diphosphate. Reaction R02061. No gene is listed for this step.

## Guanine ribonucleotide degradation, GMP => Urate (module M00959, partly present)
(1) GMP <=> Guanosine. GMP + H2O <=> Guanosine + Orthophosphate (R01227, EC 3.1.3.5, 3.1.3.-). Catalysed by 5'-nucleotidase: CH54_1187; 5'/3'-nucleotidase: surE; 5'-nucleotidase / UDP-sugar diphosphatase: CH54_3745; GMP/IMP 5'-nucleotidase: CH54_2315.
(2) Guanosine <=> Guanine. Guanosine + Orthophosphate <=> Guanine + alpha-D-Ribose 1-phosphate (R02147, EC 2.4.2.1). Catalysed by purine-nucleoside phosphorylase: xapA; purine-nucleoside phosphorylase: deoD; purine-nucleoside/S-methyl-5'-thioadenosine phosphorylase / adenosine deaminase: CH54_1601; purine/pyrimidine-nucleoside phosphorylase: CH54_3637.
(3) Guanine <=> Xanthine. Reaction R01676. No gene is listed for this step.
(4) Xanthine <=> Urate. Reaction R02103 or R02107. No gene is listed for this step.

## GDP-DDmanHep biosynthesis, sedoheptulose-7P => GDP-DDmanHep (module M01028, partly present)
(1) Sedoheptulose 7-phosphate <=> D-glycero-alpha-D-manno-Heptose 7-phosphate (R09769, EC 5.3.1.28). Catalysed by D-sedoheptulose 7-phosphate isomerase: gmhA.
(2) D-glycero-alpha-D-manno-Heptose 7-phosphate <=> D-glycero-alpha-D-manno-Heptose 1,7-bisphosphate. Reaction R09770. No gene is listed for this step.
(3) D-glycero-alpha-D-manno-Heptose 1,7-bisphosphate <=> D-glycero-alpha-D-manno-Heptose 1-phosphate. D-glycero-alpha-D-manno-Heptose 1,7-bisphosphate + H2O <=> D-glycero-alpha-D-manno-Heptose 1-phosphate + Orthophosphate (R09771, EC 3.1.3.83). Catalysed by D-glycero-D-manno-heptose 1,7-bisphosphate phosphatase: gmhB.
(4) D-glycero-alpha-D-manno-Heptose 1-phosphate <=> GDP-D-glycero-alpha-D-manno-heptose. Reaction R09772. No gene is listed for this step.

## Further reactions
  3-Oxopropanoate <=> 3-Hydroxypropanoate. 3-Hydroxypropanoate + NADP+ <=> 3-Oxopropanoate + NADPH + H+ (R09289, EC 1.1.1.-). Catalysed by 3-hydroxy acid dehydrogenase / malonic semialdehyde reductase: CH54_428.
